One subsystem of EMBL GEMs Thiobacillus denitrificans ATCC 25259, a genome-scale metabolic model of Thiobacillus denitrificans ATCC 25259: 68 reactions and 4 genes.
The model file names no subsystems; reactions are grouped by the subsystem or pathway that their identifiers have in BiGG, VMH, KEGG or MetaCyc, so a group may be only a fragment of its pathway.

1. D Glycerate 2 phosphate transport via diffusion extracellular to periplasm
   D-Glycerate 2-phosphate [extracellular space] <=> D-Glycerate 2-phosphate [periplasm]
   Genes: WP_011312728.1

2. LalaDgluMdap (tripeptide) transport via diffusion (extracellular to periplasm)
   L-alanine-D-glutamate-meso-2,6-diaminoheptanedioate [extracellular space] <=> L-alanine-D-glutamate-meso-2,6-diaminoheptanedioate [periplasm]

3. 3 Phospho D glycerate transport via diffusion extracellular to periplasm
   3-Phospho-D-glycerate [extracellular space] <=> 3-Phospho-D-glycerate [periplasm]
   Genes: WP_011312728.1

4. Cisaconitat transport via diffusion extracellular to periplasm
   Cis-Aconitate [extracellular space] <=> Cis-Aconitate [periplasm]
   Genes: WP_011312728.1

5. Acetate transport via diffusion (extracellular to periplasm)
   Acetate [extracellular space] <=> Acetate [periplasm]
   Genes: WP_011312966.1

6. GlcNAc-anhMurNAc transport via diffusion (extracellular to periplasm)
   N-Acetyl-D-glucosamine(anhydrous)N-Acetylmuramic acid [extracellular space] <=> N-Acetyl-D-glucosamine(anhydrous)N-Acetylmuramic acid [periplasm]

7. Arsenite transport via diffusion (extracellular to periplasm)
   Arsenite [extracellular space] <=> Arsenite [periplasm]

8. L-aspartate transport via diffusion (extracellular to periplasm)
   L-Aspartate [extracellular space] <=> L-Aspartate [periplasm]

9. Butyrate transport via diffusion (extracellular to periplasm)
   Butyrate (n-C4:0) [extracellular space] <=> Butyrate (n-C4:0) [periplasm]
   Genes: WP_011312966.1

10. Calcium (Ca+2) transport via diffusion (extracellular to periplasm), EC 3.6.3.8
   Calcium [extracellular space] <=> Calcium [periplasm]
   Genes: WP_011312966.1

11. Cadmium (Cd+2) transport via diffusion (extracellular to periplasm)
   Cadmium [extracellular space] <=> Cadmium [periplasm]
   Genes: WP_011312966.1

12. Cellobiose transport transport via diffusion extracellular to periplasm
   Cellobiose [extracellular space] <=> Cellobiose [periplasm]
   Genes: WP_011312728.1

13. Cellobiose transport via permease
   Cellobiose [periplasm] => Cellobiose [cytosol]

14. Chloride (Cl-1) transport via diffusion (extracellular to periplasm)
   Chloride [extracellular space] <=> Chloride [periplasm]
   Genes: WP_011312966.1

15. CO2 transport via diffusion (extracellular to periplasm)
   CO2 [extracellular space] <=> CO2 [periplasm]
   Genes: WP_011312966.1

16. Cobalt (Co+2) transport via diffusion (extracellular to periplasm)
   Co2+ [extracellular space] <=> Co2+ [periplasm]
   Genes: WP_011312966.1

17. Copper (Cu+2) transport via diffusion (extracellular to periplasm)
   Cu2+ [extracellular space] <=> Cu2+ [periplasm]
   Genes: WP_011312966.1

18. Copper (Cu+1) transport via diffusion (extracellular to periplasm)
   Cu+ [extracellular space] <=> Cu+ [periplasm]
   Genes: WP_011312966.1

19. DAMP transport via diffusion (extracellular to periplasm)
   DAMP [extracellular space] <=> DAMP [periplasm]

20. D-arabinose transport via diffusion (extracellular to periplasm)
   D Arabinose [extracellular space] <=> D Arabinose [periplasm]
   Genes: WP_011312728.1

21. DGMP transport via diffusion (extracellular to periplasm)
   DGMP [extracellular space] <=> DGMP [periplasm]

22. Deoxyguanosine transport via diffusion (extracellular to periplasm)
   Deoxyguanosine [extracellular space] <=> Deoxyguanosine [periplasm]

23. Deoxyribose transport via diffusion extracellular to periplasm
   Deoxyribose [extracellular space] <=> Deoxyribose [periplasm]
   Genes: WP_011312728.1

24. Ethanol transport via diffusion (extracellular to periplasm)
   Ethanol [extracellular space] <=> Ethanol [periplasm]
   Genes: WP_011312966.1

25. Iron (II) transport via diffusion (extracellular to periplasm)
   Fe2+ [extracellular space] <=> Fe2+ [periplasm]
   Genes: WP_011312966.1

26. Iron (III) transport via diffusion (extracellular to periplasm)
   Fe3+ [extracellular space] <=> Fe3+ [periplasm]
   Genes: WP_011312966.1

27. Formamide transport via diffusion extracellular to periplasm
   Formamide [extracellular space] <=> Formamide [periplasm]
   Genes: WP_011312728.1

28. Formate transport via diffusion (extracellular to periplasm)
   Formate [extracellular space] <=> Formate [periplasm]
   Genes: WP_011312966.1

29. D-glucuronat transport via diffusion (extracellular to periplasm)
   D-Glucuronate [extracellular space] <=> D-Glucuronate [periplasm]
   Genes: WP_011312966.1

30. Glycerol transport via diffusion (extracellular to periplasm)
   Glycerol [extracellular space] <=> Glycerol [periplasm]
   Genes: WP_011312966.1

31. Glutathione transport via diffusion (extracellular to periplasm)
   Reduced glutathione [extracellular space] <=> Reduced glutathione [periplasm]

32. H2O transport via diffusion (extracellular to periplasm)
   H2O [extracellular space] <=> H2O [periplasm]
   Genes: WP_011310640.1 or WP_011312966.1 or WP_011313307.1 (can also be spontaneous)

33. Hydrogen transport via diffusion (extracellular to periplasm)
   H2 [extracellular space] <=> H2 [periplasm]
   Genes: WP_011312966.1

34. Proton transport via diffusion (extracellular to periplasm)
   H+ [extracellular space] <=> H+ [periplasm]
   Genes: WP_011312966.1

35. Hypoxanthine transport via diffusion (extracellular to periplasm)
   Hypoxanthine [extracellular space] <=> Hypoxanthine [periplasm]
   Genes: WP_011312966.1

36. Citrate transport via diffusion extracellular to periplasm
   Isocitrate [extracellular space] <=> Isocitrate [periplasm]
   Genes: WP_011312728.1

37. L-isoleucine transport via diffusion (extracellular to periplasm)
   L-Isoleucine [extracellular space] <=> L-Isoleucine [periplasm]
   Genes: WP_011312966.1

38. IMP transport via diffusion (extracellular to periplasm)
   IMP [extracellular space] <=> IMP [periplasm]

39. Indole transport via diffusion (extracellular to periplasm)
   Indole [extracellular space] <=> Indole [periplasm]

40. Potassium transport via diffusion (extracellular to periplasm)
   Potassium [extracellular space] <=> Potassium [periplasm]
   Genes: WP_011312966.1

41. L-leucine transport via diffusion (extracellular to periplasm)
   L-Leucine [extracellular space] <=> L-Leucine [periplasm]
   Genes: WP_011312966.1

42. Melibiose transport via diffusion (extracellular to periplasm)
   Melibiose [extracellular space] <=> Melibiose [periplasm]

43. Methanol transport via diffusion (extracellular to periplasm)
   Methanol [extracellular space] <=> Methanol [periplasm]
   Genes: WP_011312966.1

44. Magnesium (Mg+2) transport via diffusion (extracellular to periplasm)
   Magnesium [extracellular space] <=> Magnesium [periplasm]
   Genes: WP_011312966.1

45. Manganese (Mn+2) transport via diffusion (extracellular to periplasm)
   Mn2+ [extracellular space] <=> Mn2+ [periplasm]
   Genes: WP_011312966.1

46. Molybdate transport via diffusion (extracellular to periplasm)
   Molybdate [extracellular space] <=> Molybdate [periplasm]
   Genes: WP_011312966.1

47. Nitrious oxide transport via diffusion (extracellular to periplasm)
   Nitrous oxide [extracellular space] <=> Nitrous oxide [periplasm]

48. Sodium transport via diffusion (extracellular to periplasm)
   Sodium [extracellular space] <=> Sodium [periplasm]
   Genes: WP_011312966.1

49. Ammonia transport via diffusion (extracellular to periplasm)
   Ammonium [extracellular space] <=> Ammonium [periplasm]
   Genes: WP_011312966.1 (can also be spontaneous)

50. Nickel transport via diffusion (extracellular to periplasm)
   Nickel [extracellular space] <=> Nickel [periplasm]
   Genes: WP_011312966.1

51. Nitrite transport via diffusion (extracellular to periplasm)
   Nitrite [extracellular space] <=> Nitrite [periplasm]
   Genes: WP_011312966.1

52. Nitrate transport via diffusion (extracellular to periplasm)
   Nitrate [extracellular space] <=> Nitrate [periplasm]
   Genes: WP_011312966.1

53. Oxaloacetate transport via diffusion extracellular to periplasm, EC 5.3.2.2
   Oxaloacetate [extracellular space] <=> Oxaloacetate [periplasm]
   Genes: WP_011312728.1

54. Phosphate transport via diffusion (extracellular to periplasm)
   Phosphate [extracellular space] <=> Phosphate [periplasm]
   Genes: WP_011312966.1

55. L-Prolinylglycine transport via diffusion (extracellular to periplasm)
   L-Prolinylglycine [extracellular space] <=> L-Prolinylglycine [periplasm]

56. L-proline transport via diffusion (extracellular to periplasm)
   L-Proline [extracellular space] <=> L-Proline [periplasm]

57. Pyruvate transport via diffusion (extracellular to periplasm)
   Pyruvate [extracellular space] <=> Pyruvate [periplasm]
   Genes: WP_011312966.1

58. Raffinose transport transport via diffusion extracellular to periplasm
   Raffinose [extracellular space] <=> Raffinose [periplasm]
   Genes: WP_011312728.1

59. Salmochelin SX via diffusion extracellular to periplasm
   Salmochelin-SX [extracellular space] <=> Salmochelin-SX [periplasm]
   Genes: WP_011312728.1

60. Sulfate transport via diffusion (extracellular to periplasm)
   Sulfate [extracellular space] <=> Sulfate [periplasm]
   Genes: WP_011312966.1

61. D-tartrate transport via diffusion (extracellular to periplasm)
   D-tartrate [extracellular space] <=> D-tartrate [periplasm]

62. Tetrathionate transport via diffusion extracellular to periplasm
   Tetrathionate [extracellular space] <=> Tetrathionate [periplasm]
   Genes: WP_011312728.1

63. Thiosulfate transport via diffusion (extracellular to periplasm)
   Thiosulfate [extracellular space] <=> Thiosulfate [periplasm]
   Genes: WP_011312966.1

64. UMP transport via diffusion (extracellular to periplasm)
   UMP [extracellular space] <=> UMP [periplasm]

65. L-valine transport via diffusion (extracellular to periplasm)
   L-Valine [extracellular space] <=> L-Valine [periplasm]
   Genes: WP_011312966.1

66. XMP transport via diffusion (extracellular to periplasm)
   Xanthosine 5'-phosphate [extracellular space] <=> Xanthosine 5'-phosphate [periplasm]

67. Xanthosine transport via diffusion (extracellular to periplasm)
   Xanthosine [extracellular space] <=> Xanthosine [periplasm]

68. Zinc (Zn+2) transport via diffusion (extracellular to periplasm)
   Zinc [extracellular space] <=> Zinc [periplasm]
   Genes: WP_011312966.1

Genes: WP_011312728.1, WP_011312966.1, WP_011310640.1, WP_011313307.1

Subsystem: Transport, Outer Membrane Porin